One subsystem of Path2Models BMID000000141094, a genome-scale metabolic model of Burkholderia cepacia (strain J2315 / LMG 16656): 1 reaction and 3 genes.
The model assigns no subsystems; reactions are grouped by the KEGG pathway of their KEGG reaction, so a group may be only a fragment of its pathway. Arrows are two-way because the pipeline did not curate directions.

1. (1S,2R)-1-C-(indol-3-yl)glycerol 3-phosphate D-glyceraldehyde-3-phosphate-lyase, EC 4.1.2.8, 4.2.1.20
   indole + D-glyceraldehyde 3-phosphate ⇌ (1S,2R)-1-C-(indol-3-yl)glycerol 3-phosphate(2-)  (intracellular)
   Genes: BCAM0993 or MetaCyc_GJI4_4614_MONOMER or MetaCyc_GJI4_4616_MONOMER

Subsystem: Benzoxazinoid biosynthesis